KB1 (AGStecher/OMM12-Resource): neolinustatin bioactivation
Organism: Enterococcus faecalis
15 reactions and 5 genes.

1. cellobiose glucohydrolase (rxn00020_c0), EC 3.2.1.21
   H2O + CELB -> 2 beta-D-Glucose  (cytosol)
   Genes: QQR11400_1 or QQR11724_1 or QQR11964_1 or QQR11968_1 or QQR12225_1

2. cellobiose glucohydrolase (rxn00222_c0), EC 3.2.1.21
   H2O + CELB -> 2 D-Glucose  (cytosol)
   Genes: QQR11400_1 or QQR11724_1 or QQR11964_1 or QQR11968_1 or QQR12225_1

3. beta-glucosidase (methyl-alpha-D-glucoside) (rxn09978_c0), EC 3.2.1.21
   H2O + alpha-Methyl-D-glucoside <-> D-Glucose + Methanol  (cytosol)
   Genes: QQR11400_1 or QQR11724_1 or QQR11964_1 or QQR11968_1 or QQR12225_1

4. beta-glucosidase (rxn09979_c0), EC 3.2.1.21
   H2O + beta-Methylglucoside <-> D-Glucose + Methanol  (cytosol)
   Genes: QQR11400_1 or QQR11724_1 or QQR11964_1 or QQR11968_1 or QQR12225_1

5. beta-D-Glucosyl-2-coumarinate glucohydrolase (rxn03402_c0), EC 3.2.1.21
   H2O + beta-D-Glucosyl-2-coumarinate -> D-Glucose + 2-Coumarinate  (cytosol)
   Genes: QQR11400_1 or QQR11724_1 or QQR11964_1 or QQR11968_1 or QQR12225_1

6. D-Glucoside glucohydrolase (rxn06403_c0), EC 3.2.1.21
   H2O + D-Glucoside -> D-Glucose + ROH  (cytosol)
   Genes: QQR11400_1 or QQR11724_1 or QQR11964_1 or QQR11968_1 or QQR12225_1

7. Cyanoglycoside glucohydrolase (rxn06823_c0), EC 3.2.1.21
   H2O + Cyanoglycoside -> D-Glucose + Cyanohydrin  (cytosol)
   Genes: QQR11400_1 or QQR11724_1 or QQR11964_1 or QQR11968_1 or QQR12225_1

8. cellobiose glucohydrolase (rxn15007_c0), EC 3.2.1.21
   H2O + beta-Cellobiose -> 2 beta-D-Glucose  (cytosol)
   Genes: QQR11400_1 or QQR11724_1 or QQR11964_1 or QQR11968_1 or QQR12225_1

9. cellobiose glucohydrolase (rxn15033_c0), EC 3.2.1.21
   H2O + alpha-Cellobiose -> 2 ALPHA-D-GLUCOSE  (cytosol)
   Genes: QQR11400_1 or QQR11724_1 or QQR11964_1 or QQR11968_1 or QQR12225_1

10. Cyanoglycoside glucohydrolase (rxn15501_c0), EC 3.2.1.21
   H2O + Cyanoglycoside -> beta-D-Glucose + Cyanohydrin  (cytosol)
   Genes: QQR11400_1 or QQR11724_1 or QQR11964_1 or QQR11968_1 or QQR12225_1

11. Cyanoglycoside glucohydrolase (rxn15502_c0), EC 3.2.1.21
   H2O + Cyanoglycoside -> Cyanohydrin + ALPHA-D-GLUCOSE  (cytosol)
   Genes: QQR11400_1 or QQR11724_1 or QQR11964_1 or QQR11968_1 or QQR12225_1

12. beta-D-Glucosyl-2-coumarinate glucohydrolase (rxn15505_c0), EC 3.2.1.21
   H2O + beta-D-Glucosyl-2-coumarinate -> beta-D-Glucose + 2-Coumarinate  (cytosol)
   Genes: QQR11400_1 or QQR11724_1 or QQR11964_1 or QQR11968_1 or QQR12225_1

13. beta-D-Glucosyl-2-coumarinate glucohydrolase (rxn15506_c0), EC 3.2.1.21
   H2O + beta-D-Glucosyl-2-coumarinate -> 2-Coumarinate + ALPHA-D-GLUCOSE  (cytosol)
   Genes: QQR11400_1 or QQR11724_1 or QQR11964_1 or QQR11968_1 or QQR12225_1

14. 1,4-beta-D-Glucan glucohydrolase (rxn15575_c0), EC 3.2.1.21
   H2O + Cellulose -> beta-D-Glucose  (cytosol)
   Genes: QQR11400_1 or QQR11724_1 or QQR11964_1 or QQR11968_1 or QQR12225_1

15. Extracellular cellulose degradation (rxn90112_c0), EC 3.2.1.21
   499 H2O + Cellulose-e0 -> 500 D-Glucose  (extracellular space)
   Genes: QQR11400_1 or QQR11724_1 or QQR11964_1 or QQR11968_1 or QQR12225_1